Glycerophospholipid metabolism in Enterococcus faecalis E99 (part 1 of 2)
Subsystem of AGORA2 Enterococcus faecalis E99, a genome-scale metabolic model of Enterococcus faecalis E99, version 2.01. It holds 157 reactions and 23 genes.

1. 14-methyl-hexa-decanoyl-ACP[acyl-carrier-protein] transferase, EC 2.3.1.180
   14-methyl-hexa-decanoyl-ACP + CoA <=> acyl carrier protein + fa12coa,Anteiso-C17:0 CoA Anteisoheptadecanoyl-CoA  (cytosol)
   Genes: WM9_RS18680
   MetaNetX MNXR53361

2. 2-methylbutanoyl-CoA[acyl-carrier-protein] transferase, EC 2.3.1.180
   2-methylbutanoyl-CoA(4-) + acyl carrier protein <=> 2-methylbutanoyl-ACP,2-methylbutyryl-ACP + CoA  (cytosol)
   Genes: WM9_RS18680
   MetaNetX MNXR53357

3. 12-methyl-tetra-decanoyl-ACP[acyl-carrier-protein] transferase, EC 2.3.1.180
   12-methyl-tetra-decanoyl-ACP + CoA <=> acyl carrier protein + fa4coa,Anteiso-C15:0 CoA Anteisopentadecanoyl-CoA  (cytosol)
   Genes: WM9_RS18680
   MetaNetX MNXR53360

4. 2-methylpropionyl-CoA[acyl-carrier-protein] transferase, EC 2.3.1.180
   acyl carrier protein + isobutyryl-CoA(4-) <=> 2-methylpropionyl-ACP,isobutyryl-ACP + CoA  (cytosol)
   Genes: WM9_RS18680
   MetaNetX MNXR53359

5. 14-methyl-pentadecanoyl-ACP[acyl-carrier-protein] transferase, EC 2.3.1.180
   14-methyl-pentadecanoyl-ACP + CoA <=> acyl carrier protein + fa6coa,Iso-C16:0 CoA Isohexadecanoyl-CoA  (cytosol)
   Genes: WM9_RS18680
   MetaNetX MNXR53365

6. 15-methyl-hexa-decanoyl-ACP[acyl-carrier-protein] transferase, EC 2.3.1.180
   15-methyl-hexa-decanoyl-ACP + CoA <=> acyl carrier protein + fa11coa, Iso-C17:0 CoA Isoheptadecanoyl-CoA  (cytosol)
   Genes: WM9_RS18680
   MetaNetX MNXR53363

7. 13-methyl-tetra-decanoyl-ACP[acyl-carrier-protein] transferase, EC 2.3.1.180
   13-methyl-tetra-decanoyl-ACP + CoA <=> acyl carrier protein + fa3coa,Iso-C15:0 CoA Isopentadecanoyl-CoA  (cytosol)
   Genes: WM9_RS18680
   MetaNetX MNXR53362

8. 12-methyl-tridecanoyl-ACP[acyl-carrier-protein] transferase, EC 2.3.1.180
   12-methyl-tridecanoyl-ACP + CoA <=> acyl carrier protein + fa1coa,Iso-C14:0 CoA Isotetradecanoyl-CoA  (cytosol)
   Genes: WM9_RS18680
   MetaNetX MNXR53364

9. 3-methylbutanoyl-CoA[acyl-carrier-protein] transferase, EC 2.3.1.180
   acyl carrier protein + Isovaleryl-CoA <=> 3-methylbutanoyl-ACP,isovaleryl-ACP + CoA  (cytosol)
   Genes: WM9_RS18680
   MetaNetX MNXR53358

10. hexadecanoyl-ACP[acyl-carrier-protein] transferase, EC 2.3.1.180
   CoA + Palmitoyl-ACP (n-C16:0ACP) <=> acyl carrier protein + Palmitoyl-CoA (n-C16:0CoA)  (cytosol)
   Genes: WM9_RS18680
   MetaNetX MNXR78083

11. stearyl-ACP[acyl-carrier-protein] transferase, EC 2.3.1.180
   CoA + Octadecanoyl-ACP (n-C18:0ACP) <=> acyl carrier protein + Stearoyl-CoA (n-C18:0CoA)  (cytosol)
   Genes: WM9_RS18680
   MetaNetX MNXR53368

12. tetradecanoyl-ACP[acyl-carrier-protein] transferase, EC 2.3.1.180
   CoA + Myristoyl-ACP (n-C14:0ACP) <=> acyl carrier protein + Tetradecanoyl-CoA (n-C14:0CoA)  (cytosol)
   Genes: WM9_RS18680
   MetaNetX MNXR53366

13. myristoyl-1-acylglycerol-3-phosphate O-acyltransferase, EC 2.3.1.51
   1-tetradecanoyl-sn-glycerol 3-phosphate + Tetradecanoyl-CoA (n-C14:0CoA) => CoA + 1,2-ditetradecanoyl-sn-glycerol 3-phosphate  (cytosol)
   Genes: WM9_RS18015
   MetaNetX MNXR94333

14. CDP-diacylglycerol synthetase (n-C14:0), EC 2.7.7.41
   CTP + H+ + 1,2-ditetradecanoyl-sn-glycerol 3-phosphate => CDP-1,2-ditetradecanoylglycerol + Diphosphate  (cytosol)
   Genes: WM9_RS17270
   MetaNetX MNXR82152

15. Phosphatidylglycerol synthase (n-C14:0), EC 2.7.8.5
   CDP-1,2-ditetradecanoylglycerol + Glycerol 3-phosphate => CMP + H+ + Phosphatidylglycerophosphate (ditetradecanoyl, n-C14:0)  (cytosol)
   Genes: WM9_RS06130
   MetaNetX MNXR69693

16. stearoyl-1-acylglycerol-3-phosphate O-acyltransferase, EC 2.3.1.51
   1-octadecanoyl-sn-glycerol 3-phosphate + Stearoyl-CoA (n-C18:0CoA) => CoA + 1,2-dioctadecanoyl-sn-glycerol 3-phosphate  (cytosol)
   Genes: WM9_RS18015
   MetaNetX MNXR94334

17. CDP-diacylglycerol synthetase (n-C18:0), EC 2.7.7.41
   CTP + H+ + 1,2-dioctadecanoyl-sn-glycerol 3-phosphate => CDP-1,2-dioctadecanoylglycerol + Diphosphate  (cytosol)
   Genes: WM9_RS17270
   MetaNetX MNXR82154

18. Phosphatidylglycerol synthase (n-C18:0), EC 2.7.8.5
   CDP-1,2-dioctadecanoylglycerol + Glycerol 3-phosphate => CMP + H+ + Phosphatidylglycerophosphate (dioctadecanoyl, n-C18:0)  (cytosol)
   Genes: WM9_RS06130
   MetaNetX MNXR69698

19. phosphatidylglycerol phosphate phosphatase (n-C18:0), EC 3.1.3.27
   H2O + Phosphatidylglycerophosphate (dioctadecanoyl, n-C18:0) => Phosphatidylglycerol (dioctadecanoyl, n-C18:0) + phosphate  (cytosol)
   MetaNetX MNXR69686

20. stearoyl-cardiolipin synthase, EC 2.7.8.-
   2 Phosphatidylglycerol (dioctadecanoyl, n-C18:0) <=> cardiolipin (tetraoctadecanoyl, n-C18:0) + Glycerol  (cytosol)
   Genes: WM9_RS08835 or WM9_RS13780
   MetaNetX MNXR80555

21. myristoyl-cardiolipin synthase, EC 2.7.8.-
   2 Phosphatidylglycerol (ditetradecanoyl, n-C14:0) <=> cardiolipin (tetratetradecanoyl, n-C14:0) + Glycerol  (cytosol)
   Genes: WM9_RS13780 or WM9_RS08835
   MetaNetX MNXR94338

22. palmitoyl-cardiolipin synthase, EC 2.7.8.-
   2 Phosphatidylglycerol (dihexadecanoyl, n-C16:0) <=> cardiolipin (tetrahexadecanoyl, n-C16:0) + Glycerol  (cytosol)
   Genes: WM9_RS13780 or WM9_RS08835
   MetaNetX MNXR80553

23. anteisopentadecanoyl-cardiolipin synthase, EC 2.7.8.-
   2 Phosphatidylglycerol (12-methyl-tetradecanoyl, anteiso-C15) <=> cardiolipin (12-methyl-tetradecanoyl, anteiso-C15) + Glycerol  (cytosol)
   Genes: WM9_RS13780 or WM9_RS08835
   MetaNetX MNXR80560

24. anteisoheptadecanoyl-cardiolipin synthase, EC 2.7.8.-
   2 Phosphatidylglycerol (14-methyl-hexadecanoyl, anteiso-C17) <=> cardiolipin (14-methyl-hexadecanoyl, anteiso-C17) + Glycerol  (cytosol)
   Genes: WM9_RS13780 or WM9_RS08835
   MetaNetX MNXR80557

25. isotetradecanoyl-cardiolipin synthase, EC 2.7.8.-
   2 Phosphatidylglycerol (12-methyltridecanoyl, iso-C14) <=> cardiolipin (12-methyl-tridecanoyl, iso-C14) + Glycerol  (cytosol)
   Genes: WM9_RS08835 or WM9_RS13780
   MetaNetX MNXR80558

26. isopentadecanoyl-cardiolipin synthase, EC 2.7.8.-
   2 Phosphatidylglycerol (13-methyltetradecanoyl, iso-C15) <=> cardiolipin (13-methyl-tetradecanoyl, iso-C15) + Glycerol  (cytosol)
   Genes: WM9_RS13780 or WM9_RS08835
   MetaNetX MNXR80559

27. isohexadecanoyl-cardiolipin synthase, EC 2.7.8.-
   2 Phosphatidylglycerol (14-methylpentadecanoyl, iso-C16) <=> cardiolipin (14-methyl-pentadecanoyl, iso-C16) + Glycerol  (cytosol)
   Genes: WM9_RS13780 or WM9_RS08835
   MetaNetX MNXR80561

28. isoheptadecanoyl-cardiolipin synthase, EC 2.7.8.-
   2 Phosphatidylglycerol (15-methyl-hexadecanoyl, iso-C17) <=> cardiolipin (15-methyl-hexadecanoyl, iso-C17) + Glycerol  (cytosol)
   Genes: WM9_RS13780 or WM9_RS08835
   MetaNetX MNXR80556

29. Glycerol dehydrogenase, EC 1.1.1.6
   Glycerol + NAD+ => glycerone + H+ + NADH  (cytosol)
   Genes: WM9_RS12905 or WM9_RS06100 or WM9_RS10280
   MetaNetX MNXR69172

30. Glycerol Kinase, EC 2.7.1.30
   ATP + Glycerol => ADP + Glycerol 3-phosphate + H+  (cytosol)
   Genes: WM9_RS15195
   Rhea 21647; KEGG R00847; MetaNetX MNXR100348

31. glycerol-3-phosphate acyltransferase (C12:0), EC 2.3.1.15
   Dodecanoyl-ACP (n-C12:0ACP) + Glycerol 3-phosphate => 1-acyl-sn-glycerol 3-phosphate(2-) + acyl carrier protein  (cytosol)
   Genes: WM9_RS05920 and WM9_RS13935
   MetaNetX MNXR55513

32. 1-tetradecanoyl-sn-glycerol 3-phosphate O-acyltransferase (n-C12:0), EC 2.3.1.51
   1-acyl-sn-glycerol 3-phosphate(2-) + Dodecanoyl-ACP (n-C12:0ACP) => acyl carrier protein + 1,2-didodecanoyl-sn-glycerol 3-phosphate  (cytosol)
   Genes: WM9_RS18015
   MetaNetX MNXR68311

33. CDP-diacylglycerol synthetase (n-C12:0), EC 2.7.7.41
   CTP + H+ + 1,2-didodecanoyl-sn-glycerol 3-phosphate => CDP-1,2-didodecanoylglycerol + Diphosphate  (cytosol)
   Genes: WM9_RS17270
   MetaNetX MNXR68647

34. Phosphatidylglycerol synthase (n-C12:0), EC 2.7.8.5
   CDP-1,2-didodecanoylglycerol + Glycerol 3-phosphate => CMP + H+ + Phosphatidylglycerophosphate (didodecanoyl, n-C12:0)  (cytosol)
   Genes: WM9_RS06130
   MetaNetX MNXR69692

35. Lysophospholipase L1 (2-acylglycerophosphotidate, n-C12:0), EC 3.1.1.5
   1-acyl-sn-glycerol 3-phosphate(2-) + H2O => laurate + Glycerol 3-phosphate + H+  (cytosol)
   Genes: WM9_RS04405
   MetaNetX MNXR3269

36. glycerol-3-phosphate acyltransferase (C14:0), EC 2.3.1.15
   Glycerol 3-phosphate + Myristoyl-ACP (n-C14:0ACP) => 1-tetradecanoyl-sn-glycerol 3-phosphate + acyl carrier protein  (cytosol)
   Genes: WM9_RS05920 and WM9_RS13935
   MetaNetX MNXR69065

37. 1-tetradecanoyl-sn-glycerol 3-phosphate O-acyltransferase (n-C14:0), EC 2.3.1.51
   1-tetradecanoyl-sn-glycerol 3-phosphate + Myristoyl-ACP (n-C14:0ACP) => acyl carrier protein + 1,2-ditetradecanoyl-sn-glycerol 3-phosphate  (cytosol)
   Genes: WM9_RS18015
   MetaNetX MNXR81582

38. Lysophospholipase L1 (2-acylglycerophosphotidate, n-C14:0), EC 3.1.1.5
   1-tetradecanoyl-sn-glycerol 3-phosphate + H2O => Glycerol 3-phosphate + H+ + tetradecanoate (n-C14:0)  (cytosol)
   Genes: WM9_RS04405
   MetaNetX MNXR3270

39. glycerol-3-phosphate acyltransferase (C14:1), EC 2.3.1.15
   Glycerol 3-phosphate + cis-tetradec-7-enoyl-[acyl-carrier protein] (n-C14:1) => 1-tetradec-7-enoyl-sn-glycerol 3-phosphate + acyl carrier protein  (cytosol)
   Genes: WM9_RS13935 and WM9_RS05920
   MetaNetX MNXR69066

40. 1-tetradec-7-enoyl-sn-glycerol 3-phosphate O-acyltransferase (n-C14:1), EC 2.3.1.51
   1-tetradec-7-enoyl-sn-glycerol 3-phosphate + cis-tetradec-7-enoyl-[acyl-carrier protein] (n-C14:1) => acyl carrier protein + 1,2-ditetradec-7-enoyl-sn-glycerol 3-phosphate  (cytosol)
   Genes: WM9_RS18015
   MetaNetX MNXR68313

41. CDP-diacylglycerol synthetase (n-C14:1), EC 2.7.7.41
   CTP + H+ + 1,2-ditetradec-7-enoyl-sn-glycerol 3-phosphate => CDP-1,2-ditetradec-7-enoylglycerol + Diphosphate  (cytosol)
   Genes: WM9_RS17270
   MetaNetX MNXR68649

42. Phosphatidylglycerol synthase (n-C14:1), EC 2.7.8.5
   CDP-1,2-ditetradec-7-enoylglycerol + Glycerol 3-phosphate => CMP + H+ + Phosphatidylglycerophosphate (ditetradec-7-enoyl, n-C14:1)  (cytosol)
   Genes: WM9_RS06130
   MetaNetX MNXR69694

43. Lysophospholipase L1 (2-acylglycerophosphotidate, n-C14:1), EC 3.1.1.5
   1-tetradec-7-enoyl-sn-glycerol 3-phosphate + H2O => Glycerol 3-phosphate + H+ + tetradecenoate (n-C14:1)  (cytosol)
   Genes: WM9_RS04405
   MetaNetX MNXR69333

44. glycerol-3-phosphate acyltransferase (C16:0), EC 2.3.1.15
   Glycerol 3-phosphate + Palmitoyl-ACP (n-C16:0ACP) => 1-hexadecanoyl-sn-glycerol 3-phosphate + acyl carrier protein  (cytosol)
   Genes: WM9_RS05920 and WM9_RS13935
   MetaNetX MNXR69067

45. palmitoyl-1-acylglycerol-3-phosphate O-acyltransferase, EC 2.3.1.51
   1-hexadecanoyl-sn-glycerol 3-phosphate + Palmitoyl-CoA (n-C16:0CoA) => CoA + 1,2-dihexadecanoyl-sn-glycerol 3-phosphate  (cytosol)
   Genes: WM9_RS18015
   MetaNetX MNXR94332

46. CDP-diacylglycerol synthetase (n-C16:0), EC 2.7.7.41
   CTP + H+ + 1,2-dihexadecanoyl-sn-glycerol 3-phosphate => CDP-1,2-dihexadecanoylglycerol + Diphosphate  (cytosol)
   Genes: WM9_RS17270
   MetaNetX MNXR82153

47. Phosphatidylglycerol synthase (n-C16:0), EC 2.7.8.5
   CDP-1,2-dihexadecanoylglycerol + Glycerol 3-phosphate => CMP + H+ + Phosphatidylglycerophosphate (dihexadecanoyl, n-C16:0)  (cytosol)
   Genes: WM9_RS06130
   MetaNetX MNXR69695

48. 1-hexadecanoyl-sn-glycerol 3-phosphate O-acyltransferase (n-C16:0), EC 2.3.1.51
   1-hexadecanoyl-sn-glycerol 3-phosphate + Palmitoyl-ACP (n-C16:0ACP) => acyl carrier protein + 1,2-dihexadecanoyl-sn-glycerol 3-phosphate  (cytosol)
   Genes: WM9_RS18015
   MetaNetX MNXR81583

49. Lysophospholipase L1 (2-acylglycerophosphotidate, n-C16:0), EC 3.1.1.5
   1-hexadecanoyl-sn-glycerol 3-phosphate + H2O => Glycerol 3-phosphate + H+ + Hexadecanoate (n-C16:0)  (cytosol)
   Genes: WM9_RS04405
   MetaNetX MNXR69334

50. glycerol-3-phosphate acyltransferase (C16:1), EC 2.3.1.15
   Glycerol 3-phosphate + cis-hexadec-9-enoyl-[acyl-carrier protein] (n-C16:1) => 1-hexadec-9-enoyl-sn-glycerol 3-phosphate + acyl carrier protein  (cytosol)
   Genes: WM9_RS05920 and WM9_RS13935
   MetaNetX MNXR82925

51. 1-hexadec-7-enoyl-sn-glycerol 3-phosphate O-acyltransferase (n-C16:1), EC 2.3.1.51
   1-hexadec-9-enoyl-sn-glycerol 3-phosphate + cis-hexadec-9-enoyl-[acyl-carrier protein] (n-C16:1) => acyl carrier protein + 1,2-dihexadec-9-enoyl-sn-glycerol 3-phosphate  (cytosol)
   Genes: WM9_RS18015
   MetaNetX MNXR81585

52. CDP-diacylglycerol synthetase (n-C16:1), EC 2.7.7.41
   CTP + H+ + 1,2-dihexadec-9-enoyl-sn-glycerol 3-phosphate => CDP-1,2-dihexadec-9-enoylglycerol + Diphosphate  (cytosol)
   Genes: WM9_RS17270
   MetaNetX MNXR68652

53. Phosphatidylglycerol synthase (n-C16:1), EC 2.7.8.5
   CDP-1,2-dihexadec-9-enoylglycerol + Glycerol 3-phosphate => CMP + H+ + Phosphatidylglycerophosphate (dihexadec-9-enoyl, n-C16:1)  (cytosol)
   Genes: WM9_RS06130
   MetaNetX MNXR69697

54. Lysophospholipase L1 (2-acylglycerophosphotidate, n-C16:1), EC 3.1.1.5
   1-hexadec-9-enoyl-sn-glycerol 3-phosphate + H2O => Glycerol 3-phosphate + H+ + Hexadecenoate (n-C16:1)  (cytosol)
   Genes: WM9_RS04405
   MetaNetX MNXR80380

55. glycerol-3-phosphate acyltransferase (C18:0), EC 2.3.1.15
   Glycerol 3-phosphate + Octadecanoyl-ACP (n-C18:0ACP) => 1-octadecanoyl-sn-glycerol 3-phosphate + acyl carrier protein  (cytosol)
   Genes: WM9_RS13935 and WM9_RS05920
   MetaNetX MNXR82926

56. 1-octadecanoyl-sn-glycerol 3-phosphate O-acyltransferase (n-C18:0), EC 2.3.1.51
   1-octadecanoyl-sn-glycerol 3-phosphate + Octadecanoyl-ACP (n-C18:0ACP) => acyl carrier protein + 1,2-dioctadecanoyl-sn-glycerol 3-phosphate  (cytosol)
   Genes: WM9_RS18015
   MetaNetX MNXR81586

57. Phosphatidate phosphatase (n-C18:0), EC 3.1.3.4
   H2O + 1,2-dioctadecanoyl-sn-glycerol 3-phosphate => 1,2-Diacyl-sn-glycerol (dioctadecanoyl, n-C18:0) + phosphate  (cytosol)
   MetaNetX MNXR94236

58. diacylglycerol kinase (n-C18:0), EC 2.7.1.107
   1,2-Diacyl-sn-glycerol (dioctadecanoyl, n-C18:0) + ATP => ADP + H+ + 1,2-dioctadecanoyl-sn-glycerol 3-phosphate  (cytosol)
   Genes: WM9_RS16890
   MetaNetX MNXR94183

59. Lysophospholipase L1 (2-acylglycerophosphotidate, n-C18:0), EC 3.1.1.5
   1-octadecanoyl-sn-glycerol 3-phosphate + H2O => Glycerol 3-phosphate + H+ + octadecanoate (n-C18:0)  (cytosol)
   Genes: WM9_RS04405
   MetaNetX MNXR69336

60. glycerol-3-phosphate acyltransferase (C18:1), EC 2.3.1.15
   Glycerol 3-phosphate + cis-octadec-11-enoyl-[acyl-carrier protein] (n-C18:1) => 1-octadec-11-enoyl-sn-glycerol 3-phosphate + acyl carrier protein  (cytosol)
   Genes: WM9_RS13935 and WM9_RS05920
   MetaNetX MNXR82928

61. 1-octadec-7-enoyl-sn-glycerol 3-phosphate O-acyltransferase (n-C18:1), EC 2.3.1.51
   1-octadec-11-enoyl-sn-glycerol 3-phosphate + cis-octadec-11-enoyl-[acyl-carrier protein] (n-C18:1) => acyl carrier protein + 1,2-dioctadec-11-enoyl-sn-glycerol 3-phosphate  (cytosol)
   Genes: WM9_RS18015
   MetaNetX MNXR81588

62. CDP-diacylglycerol synthetase (n-C18:1), EC 2.7.7.41
   CTP + H+ + 1,2-dioctadec-11-enoyl-sn-glycerol 3-phosphate => CDP-1,2-dioctadec-11-enoylglycerol + Diphosphate  (cytosol)
   Genes: WM9_RS17270
   MetaNetX MNXR68654

63. Phosphatidylglycerol synthase (n-C18:1), EC 2.7.8.5
   CDP-1,2-dioctadec-11-enoylglycerol + Glycerol 3-phosphate => CMP + H+ + Phosphatidylglycerophosphate (dioctadec-11-enoyl, n-C18:1)  (cytosol)
   Genes: WM9_RS06130
   MetaNetX MNXR69699

64. Lysophospholipase L1 (2-acylglycerophosphotidate, n-C18:1), EC 3.1.1.5
   1-octadec-11-enoyl-sn-glycerol 3-phosphate + H2O => Glycerol 3-phosphate + H+ + octadecenoate (n-C18:1)  (cytosol)
   Genes: WM9_RS04405
   MetaNetX MNXR69337

65. anteisopentadecanoyl-glycerol-3-phosphate O-acyltransferase, EC 2.3.1.15
   fa4coa,Anteiso-C15:0 CoA Anteisopentadecanoyl-CoA + Glycerol 3-phosphate + H+ => 1-anteisopentadecanoyl-sn-glycerol 3-phosphate (12-methyl-tetradecanoyl, anteiso-C15) + CoA  (cytosol)
   Genes: WM9_RS05920 and WM9_RS13935
   MetaNetX MNXR28666

66. anteisopentadecanoyl-1-acylglycerol-3-phosphate O-acyltransferase, EC 2.3.1.51
   1-anteisopentadecanoyl-sn-glycerol 3-phosphate (12-methyl-tetradecanoyl, anteiso-C15) + fa4coa,Anteiso-C15:0 CoA Anteisopentadecanoyl-CoA => CoA + H+ + 1,2-dianteisopentadecanoyl-sn-glycerol 3-phosphate (12-methyl-tetradecanoyl, anteiso-C15)  (cytosol)
   Genes: WM9_RS18015
   MetaNetX MNXR28675

67. anteisopentadecanoyl-phosphatidate cytidylyltransferase, EC 2.7.7.41
   CTP + H+ + 1,2-dianteisopentadecanoyl-sn-glycerol 3-phosphate (12-methyl-tetradecanoyl, anteiso-C15) => CDP-1,2-dianteisopentadecanoylglycerol (12-methyl-tetradecanoyl, anteiso-C15) + Diphosphate  (cytosol)
   Genes: WM9_RS17270
   MetaNetX MNXR80505

68. anteisopentadecanoyl-CDPdiacylglycerolsn-glycerol-3-phosphate 3-phosphatidyltransferase, EC 2.7.8.5
   CDP-1,2-dianteisopentadecanoylglycerol (12-methyl-tetradecanoyl, anteiso-C15) + Glycerol 3-phosphate => CMP + H+ + Phosphatidylglycerophosphate (12-methyl-tetradecanoyl, anteiso-C15)  (cytosol)
   Genes: WM9_RS06130
   MetaNetX MNXR28720

69. anteisoheptadecanoyl-glycerol-3-phosphate O-acyltransferase, EC 2.3.1.15
   fa12coa,Anteiso-C17:0 CoA Anteisoheptadecanoyl-CoA + Glycerol 3-phosphate => 1-anteisoheptadecanoyl-sn-glycerol 3-phosphate (14-methyl-hexadecanoyl, anteiso-C17) + CoA  (cytosol)
   Genes: WM9_RS13935 and WM9_RS05920
   MetaNetX MNXR28663

70. anteisoheptadecanoyl-1-acylglycerol-3-phosphate O-acyltransferase, EC 2.3.1.51
   1-anteisoheptadecanoyl-sn-glycerol 3-phosphate (14-methyl-hexadecanoyl, anteiso-C17) + fa12coa,Anteiso-C17:0 CoA Anteisoheptadecanoyl-CoA => CoA + 1,2-dianteisoheptadecanoyl-sn-glycerol 3-phosphate (14-methyl-hexadecanoyl, anteiso-C17)  (cytosol)
   Genes: WM9_RS18015
   MetaNetX MNXR28671

71. anteisoheptadecanoyl-phosphatidate cytidylyltransferase, EC 2.7.7.41
   CTP + H+ + 1,2-dianteisoheptadecanoyl-sn-glycerol 3-phosphate (14-methyl-hexadecanoyl, anteiso-C17) => CDP-1,2-dianteisoheptadecanoylglycerol (14-methyl-hexadecanoyl, anteiso-C17) + Diphosphate  (cytosol)
   Genes: WM9_RS17270
   MetaNetX MNXR80502

72. anteisoheptadecanoyl-CDPdiacylglycerolsn-glycerol-3-phosphate 3-phosphatidyltransferase, EC 2.7.8.5
   CDP-1,2-dianteisoheptadecanoylglycerol (14-methyl-hexadecanoyl, anteiso-C17) + Glycerol 3-phosphate => CMP + H+ + Phosphatidylglycerophosphate (14-methyl-hexadecanoyl, anteiso-C17)  (cytosol)
   Genes: WM9_RS06130
   MetaNetX MNXR28717

73. anteisoheptadecanoyl-Phosphatidylglycerophosphate phosphohydrolase, EC 3.1.3.27
   H2O + Phosphatidylglycerophosphate (14-methyl-hexadecanoyl, anteiso-C17) => Phosphatidylglycerol (14-methyl-hexadecanoyl, anteiso-C17) + phosphate  (cytosol)
   MetaNetX MNXR28723

74. anteisoheptadecanoyl-CDPdiacylglycerol-serine O-phosphatidyltransferase, EC 2.7.8.8
   CDP-1,2-dianteisoheptadecanoylglycerol (14-methyl-hexadecanoyl, anteiso-C17) + L-serine => CMP + H+ + Phosphatidylserine (14-methyl-hexadecanoyl, anteiso-C17)  (cytosol)
   MetaNetX MNXR28684

75. anteisoheptadecanoyl-phosphatidylserine decarboxylase, EC 4.1.1.65
   H+ + Phosphatidylserine (14-methyl-hexadecanoyl, anteiso-C17) => CO2 + Phosphatidylethanolamine (14-methyl-hexadecanoyl, anteiso-C17)  (cytosol)
   MetaNetX MNXR28690

76. anteisoheptadecanoyl-phosphatidic acid phosphatase, EC 3.1.3.4
   H2O + 1,2-dianteisoheptadecanoyl-sn-glycerol 3-phosphate (14-methyl-hexadecanoyl, anteiso-C17) => 1,2-Dianteisoheptadecanoyl-sn-glycerol + phosphate  (cytosol)
   MetaNetX MNXR28696

77. anteisoheptadecanoyl-UDP-glucosyltransferase (monoglucosyl)
   1,2-Dianteisoheptadecanoyl-sn-glycerol + UDPglucose <=> H+ + Monoglucosyl-1,2 dianteisoheptadecanoylglycerol + UDP  (cytosol)
   MetaNetX MNXR80529

78. anteisoheptadecanoyl-UDP-glucosyltransferase (diglucosyl)
   Monoglucosyl-1,2 dianteisoheptadecanoylglycerol + UDPglucose <=> Diglucosyl-1,2 dianteisoheptadecanoylglycerol + H+ + UDP  (cytosol)
   MetaNetX MNXR80520

79. anteisoheptadecanoyl-Diacylglycerol kinase, EC 2.7.1.107
   1,2-Dianteisoheptadecanoyl-sn-glycerol + ATP => ADP + H+ + 1,2-dianteisoheptadecanoyl-sn-glycerol 3-phosphate (14-methyl-hexadecanoyl, anteiso-C17)  (cytosol)
   Genes: WM9_RS16890
   MetaNetX MNXR28711